The Consensus Genome-Scale Metabolic Model of Yeast (hongzhonglu/digital_cell_course): Phenylalanine, tyrosine and tryptophan biosynthesis
Organism: Saccharomyces cerevisiae S288C
21 reactions and 14 genes.

1. 2-deoxy-D-arabino-heptulosonate 7-phosphate synthetase, EC 2.5.1.54
   D-erythrose 4-phosphate + H2O + phosphoenolpyruvate => 7-phospho-2-dehydro-3-deoxy-D-arabino-heptonic acid + phosphate  (mitochondrion)
   Genes: ARO3 [YDR035W] or ARO4 [YBR249C]

2. 3-deoxy-D-arabino-heptulosonate 7-phosphate synthetase, EC 2.5.1.54
   D-erythrose 4-phosphate + H2O + phosphoenolpyruvate => 7-phospho-2-dehydro-3-deoxy-D-arabino-heptonic acid + phosphate  (cytoplasm)
   Genes: ARO4 [YBR249C] or ARO3 [YDR035W]
   Evidence: PMID 2880280

3. 3-dehydroquinate synthase, EC 1.1.1.25, 2.5.1.19, 2.7.1.71, 4.2.1.10, 4.2.3.4
   7-phospho-2-dehydro-3-deoxy-D-arabino-heptonic acid => 3-dehydroquinate + phosphate  (cytoplasm)
   Genes: ARO1 [YDR127W]
   Evidence: PMID 6355828

4. 3-dehydroquinate dehydratase, EC 1.1.1.25, 2.5.1.19, 2.7.1.71, 4.2.1.10, 4.2.3.4
   3-dehydroquinate => 3-dehydroshikimate + H2O  (cytoplasm)
   Genes: ARO1 [YDR127W]

5. shikimate dehydrogenase, EC 1.1.1.25, 2.5.1.19, 2.7.1.71, 4.2.1.10, 4.2.3.4
   3-dehydroshikimate + H+ + NADPH => NADP(+) + shikimate  (cytoplasm)
   Genes: ARO1 [YDR127W]
   Evidence: PMID 6355828

6. prephenate dehydrogenase (NADP), EC 1.3.1.13
   NADP(+) + prephenate => 3-(4-hydroxyphenyl)pyruvate + CO2 + NADPH  (cytoplasm)
   Genes: TYR1 [YBR166C]
   Evidence: PMID 2697638

7. tyrosine transaminase, EC 2.6.1.57, 2.6.1.7
   3-(4-hydroxyphenyl)pyruvate + L-alanine <=> L-tyrosine + pyruvate  (cytoplasm)
   Genes: ARO9 [YHR137W]
   Evidence: PMID 9491082, 9491083

8. phenylalanine transaminase, EC 2.6.1.58, 2.6.1.7
   L-phenylalanine + pyruvate <=> keto-phenylpyruvate + L-alanine  (cytoplasm)
   Genes: ARO9 [YHR137W]
   Evidence: PMID 9491082, 9491083
   Note: MetaNetX ID curated (PR #220) | KEGG ID curated (PR #220)

9. phenylalanine transaminase, EC 2.6.1.39, 2.6.1.57
   2-oxoglutarate + L-phenylalanine <=> keto-phenylpyruvate + L-glutamate  (cytoplasm)
   Genes: ARO8 [YGL202W]
   Evidence: PMID 9491082, 9491083
   Note: MetaNetX ID curated (PR #220)

10. tryptophan transaminase, EC 2.6.1.57, 2.6.1.7
   keto-phenylpyruvate + L-tryptophan => indole-3-pyruvate + L-phenylalanine  (cytoplasm)
   Genes: ARO9 [YHR137W]
   Evidence: PMID 9491082, 9491083

11. shikimate kinase, EC 1.1.1.25, 2.5.1.19, 2.7.1.71, 4.2.1.10, 4.2.3.4
   ATP + shikimate => 3-phosphoshikimic acid + ADP + H+  (cytoplasm)
   Genes: ARO1 [YDR127W]
   Evidence: PMID 6355828

12. 3-phosphoshikimate 1-carboxyvinyltransferase, EC 1.1.1.25, 2.5.1.19, 2.7.1.71, 4.2.1.10, 4.2.3.4
   3-phosphoshikimic acid + phosphoenolpyruvate => 5-O-(1-carboxyvinyl)-3-phosphoshikimic acid + phosphate  (cytoplasm)
   Genes: ARO1 [YDR127W]
   Evidence: PMID 6355828

13. chorismate synthase, EC 4.2.3.5
   5-O-(1-carboxyvinyl)-3-phosphoshikimic acid => chorismate + phosphate  (cytoplasm)
   Genes: ARO2 [YGL148W]
   Evidence: PMID 8971708

14. anthranilate synthase, EC 4.1.3.27
   chorismate + L-glutamine => anthranilate + H+ + L-glutamate + pyruvate  (cytoplasm)
   Genes: TRP2 [YER090W] and TRP3 [YKL211C]
   Evidence: PMID 8001582

15. anthranilate phosphoribosyltransferase, EC 2.4.2.18
   anthranilate + PRPP => diphosphate + N-(5-phospho-beta-D-ribosyl)anthranilate  (cytoplasm)
   Genes: TRP4 [YDR354W]

16. phosphoribosylanthranilate isomerase, EC 5.3.1.24
   N-(5-phospho-beta-D-ribosyl)anthranilate => 1-(2-carboxyphenylamino)-1-deoxy-D-ribulose 5-phosphate  (cytoplasm)
   Genes: TRP1 [YDR007W]
   Evidence: PMID 348687

17. indole-3-glycerol-phosphate synthase, EC 4.1.1.48, 4.1.3.27
   1-(2-carboxyphenylamino)-1-deoxy-D-ribulose 5-phosphate + H+ => 1-C-(indol-3-yl)glycerol 3-phosphate + CO2 + H2O  (cytoplasm)
   Genes: TRP3 [YKL211C]
   Evidence: PMID 6323449

18. tryptophan synthase (indoleglycerol phosphate), EC 4.2.1.20
   1-C-(indol-3-yl)glycerol 3-phosphate + L-serine => glyceraldehyde 3-phosphate + H2O + L-tryptophan  (cytoplasm)
   Genes: TRP5 [YGL026C]
   Evidence: PMID 6342605

19. tryptophan transaminase, EC 2.6.1.39, 2.6.1.57
   2-oxoglutarate + L-tryptophan => indole-3-pyruvate + L-glutamate  (cytoplasm)
   Genes: ARO8 [YGL202W]
   Evidence: PMID 9491082, 9491083

20. chorismate mutase, EC 5.4.99.5
   chorismate => prephenate  (cytoplasm)
   Genes: ARO7 [YPR060C]
   Evidence: PMID 3027508

21. prephenate dehydratase, EC 4.2.1.51
   H+ + prephenate => CO2 + H2O + keto-phenylpyruvate  (cytoplasm)
   Genes: PHA2 [YNL316C]
   Evidence: PMID 7502583
   Note: MetaNetX ID curated (PR #220)